Vitamin B2 metabolism in Providencia rustigianii DSM 4541
Subsystem of AGORA 1.03 Providencia rustigianii DSM 4541, a genome-scale metabolic model of Providencia rustigianii DSM 4541. It holds 12 reactions and 26 genes.

- D-ribulose 5-phosphate(2-) => 3,4-dihydroxy-2-butanone 4-phosphate + Formate + H+ in the cytosol. 3,4-Dihydroxy-2-butanone-4-phosphate synthase (EC 4.1.99.12), encoded by (500637.6.peg.1004 and 500637.6.peg.3242) or (500637.6.peg.1004 and 500637.6.peg.3705) or (500637.6.peg.3242 and 500637.6.peg.5348) or (500637.6.peg.3705 and 500637.6.peg.5348).
- 4-(1-D-Ribitylamino)-5-aminouracil + 3,4-dihydroxy-2-butanone 4-phosphate => 6,7-Dimethyl-8-(1-D-ribityl)lumazine + 2 H2O + phosphate in the cytosol. riboflavin synthase (EC 2.5.1.78, 2.5.1.9), encoded by 500637.6.peg.437 or 500637.6.peg.6653.
- 2 6,7-Dimethyl-8-(1-D-ribityl)lumazine => 4-(1-D-Ribitylamino)-5-aminouracil + Riboflavin in the cytosol. riboflavin synthase (EC 2.5.1.9), encoded by 500637.6.peg.2842 and 500637.6.peg.4023.
- ATP + Riboflavin => ADP + FMN + H+ in the cytosol. Riboflavin Kinase (EC 2.7.1.26), encoded by 500637.6.peg.380 or 500637.6.peg.6710.
- ATP + FMN + H+ => FAD + Diphosphate in the cytosol. FMN Adenylyltransferase (EC 2.7.7.2), encoded by 500637.6.peg.380 or 500637.6.peg.6710.
- 4 Fe2+ + 4 H+ + O2 => 4 Fe3+ + 2 H2O in the cytosol. Ferroxidase (EC 1.16.3.1), encoded by 500637.6.peg.3074 or 500637.6.peg.4485.
- GTP + 3 H2O => 2,5-Diamino-6-hydroxy-4-(5-phosphoribosylamino)-pyrimidine + Formate + 2 H+ + Diphosphate in the cytosol. GTP cyclohydrolase II, encoded by 500637.6.peg.3242 or 500637.6.peg.3705.
- 2,5-Diamino-6-hydroxy-4-(5-phosphoribosylamino)-pyrimidine + H2O + H+ => 5-Amino-6-(5-phosphoribosylamino)uracil + Ammonium in the cytosol. diaminohydroxyphosphoribosylaminopyrimidine deaminase, encoded by 500637.6.peg.375 or 500637.6.peg.436 or 500637.6.peg.6654 or 500637.6.peg.6715.
- 5-Amino-6-(5-phosphoribosylamino)uracil + H+ + NADPH => 5-Amino-6-(5-phosphoribitylamino)uracil + NADP+ in the cytosol. 5-amino-6-(5-phosphoribosylamino)uracil reductase (EC 1.1.1.193), encoded by 500637.6.peg.436 or 500637.6.peg.6654.
- 5-Amino-6-(5-phosphoribitylamino)uracil + H2O => 4-(1-D-Ribitylamino)-5-aminouracil + phosphate in the cytosol. pyrimidine phosphatase (EC 3.1.3.-, 3.1.3.104), no gene assigned.
- ATP + GTP => AMP + Guanosine 3-diphosphate 5-triphosphate + H+ in the cytosol. GTP diphosphokinase (EC 2.7.6.5), encoded by 500637.6.peg.1330 or 500637.6.peg.2003 or 500637.6.peg.5027 or 500637.6.peg.6363.
- H2O + NMN => phosphate + N-Ribosylnicotinamide in the cytosol. 5-Nucleotidase (dTMP) (EC 3.1.3.35, 3.1.3.5, 3.1.3.89), encoded by 500637.6.peg.1831 or 500637.6.peg.2034 or 500637.6.peg.3444 or 500637.6.peg.4316 or 500637.6.peg.5717 or 500637.6.peg.6332.